One subsystem of KBase model GCF_000204155.1, a genome-scale metabolic model of Micromonospora maris AB-18-032: 9 reactions and 12 genes.
The model file names no subsystems; reactions are grouped by the subsystem or pathway that their identifiers have in BiGG, VMH, KEGG or MetaCyc, so a group may be only a fragment of its pathway.

- NADH + O2 + H+ + Melilotate -> H2O + NAD + 2,3-Dihydroxyphenylpropanoate in the cytosol. 3-(2-hydroxyphenyl)propanoate,NADH2:oxygen oxidoreductase(3-hydroxylating) (EC 1.14.13.4), encoded by VAB18032_RS14115.
- L-Phenylalanine + H+ -> CO2 + Phenethylamine in the cytosol. L-phenylalanine carboxy-lyase (phenylethylamine-forming) (EC 4.1.1.28, 4.1.1.53), encoded by VAB18032_RS21420.
- NAD + 4 H+ + (3S)-3-Hydroxyadipyl-CoA <-> NADH + 3-Oxoadipyl-CoA in the cytosol. (S)-3-hydroxyacyl-CoA:NAD+ oxidoreductase (EC 1.1.1.157, 1.1.1.35), encoded by VAB18032_RS24525 and VAB18032_RS08165.
- Pyruvate + Acetaldehyde <-> 4-Hydroxy-2-oxovalerate in the cytosol. 4-hydroxy-2-oxopentanoate pyruvate-lyase (acetaldehyde-forming) (EC 4.1.3.39), encoded by VAB18032_RS23750 and VAB18032_RS13050.
- NADH + O2 + H+ + 3-Coumaric acid -> H2O + NAD + 2,3-dihydroxicinnamic acid in the cytosol. (2E)-3-(3-hydroxyphenyl)prop-2-enoate,NADH:oxygen oxidoreductase (2-hydroxylating) (EC 1.14.13.127), encoded by VAB18032_RS14115.
- H2O + Oxopent-4-enoate -> 4-Hydroxy-2-oxovalerate in the cytosol. 2-oxopent-4-enoate hydratase (EC 4.2.1.80), encoded by VAB18032_RS13060 and VAB18032_RS23760.
- NADH + O2 + H+ + Dihydro-3-coumaric acid -> H2O + NAD + 2,3-Dihydroxyphenylpropanoate in the cytosol. 3-(3-hydroxyphenyl)propanoate,NADH:oxygen oxidoreductase (2-hydroxylating) (EC 1.14.13.127), encoded by VAB18032_RS14115.
- 2-Oxoglutarate + L-Phenylalanine <-> L-Glutamate + Phenylpyruvate in the cytosol. L-Phenylalanine:2-oxoglutarate aminotransferase (EC 2.6.1.1, 2.6.1.5, 2.6.1.57), encoded by VAB18032_RS27605 and VAB18032_RS21690.
- O2 + Phenylpyruvate -> CO2 + 2-Hydroxyphenylacetate in the cytosol. Phenylpyruvate:oxygen oxidoreductase (hydroxylating,decarboxylating) (EC 1.13.11.27), encoded by VAB18032_RS27590 and VAB18032_RS17450.

Genes: VAB18032_RS14115, VAB18032_RS27590, VAB18032_RS17450, VAB18032_RS21420, VAB18032_RS24525, VAB18032_RS08165, VAB18032_RS23750, VAB18032_RS13050, VAB18032_RS13060, VAB18032_RS23760, VAB18032_RS27605, VAB18032_RS21690

Subsystem: Phenylalanine metabolism